A KEGG organism pathway
Organism: Leptolyngbya sp. IPPAS B-1204 (Prokaryotes > Bacteria > Cyanobacteriota > Leptolyngbya)
Genes are placed on KEGG's reference pathway by orthology. The organism may not use every step.
Only part of this genome's gene assignments is listed here.

Reaction sequence 1 (genes listed for only part of it)
1) L-Methionine => S-Adenosyl-L-methionine. Orthophosphate + Diphosphate + S-Adenosyl-L-methionine <=> ATP + L-Methionine + H2O (R00177, EC 2.5.1.6). Catalysed by S-adenosylmethionine synthetase: metK (EDM05_018080).
2) S-Adenosyl-L-methionine => S-Adenosyl-L-homocysteine. Reaction R04858.
3) S-Adenosyl-L-homocysteine => L-Homocysteine. S-Adenosyl-L-homocysteine + H2O <=> Adenosine + L-Homocysteine (R00192, EC 3.13.2.1). Catalysed by adenosylhomocysteinase: ahcY (EDM05_029200).
4) L-Serine + L-Homocysteine => L-Cystathionine. Reaction R01290.

Further reactions
* Tetrahydrofolate <=> 5,10-Methylenetetrahydrofolate. [Protein]-S8-aminomethyldihydrolipoyllysine + Tetrahydrofolate <=> Dihydrolipoylprotein + 5,10-Methylenetetrahydrofolate + Ammonia (R04125, EC 2.1.2.10). Catalysed by glycine cleavage system T protein (aminomethyltransferase): gcvT (EDM05_63955).
* 5,10-Methenyltetrahydrofolate => Folinic acid. Folinic acid <=> 5,10-Methenyltetrahydrofolate + H2O (R02300, EC 2.1.2.10). Catalysed by glycine cleavage system T protein (aminomethyltransferase): gcvT.
* 10-Formyltetrahydrofolate => Tetrahydrofolate. 10-Formyltetrahydrofolate + H2O <=> Formate + Tetrahydrofolate (R00944, EC 3.5.1.10). Catalysed by formyltetrahydrofolate deformylase: purU (EDM05_58095).

Other genes on the map
* lpdA (EDM05_58075): dihydrolipoyl dehydrogenase [K00382; EC 1.8.1.4]

This pathway is One carbon pool by folate - Leptolyngbya sp. IPPAS B-1204.
KEGG pathway lepi00670
Class: Metabolism > Metabolism of cofactors and vitamins
